One subsystem of 790_or_mb1_mdr_rdr_dp_mb2_lib_bz_fix (JorgeAEP/JorgeEspejel_MasterThesis), a genome-scale metabolic model of an organism or community that the file does not name: 87 reactions and 28 genes.
The model file names no subsystems; reactions are grouped by the subsystem or pathway that their identifiers have in BiGG, VMH, KEGG or MetaCyc, so a group may be only a fragment of its pathway.

1. 2 5 diketo D gluconate transport via diffusion  extracellular to periplasm
   2,5-diketo-D-gluconate [extracellular space] ⇌ 2,5-diketo-D-gluconate [periplasm]

2. 3-methylbutanoic acid transport via diffusion (extracellular to periplasm)
   3-Methylbutanoic acid [extracellular space] ⇌ 3-Methylbutanoic acid [periplasm]
   Genes: COMOFD_00578 or COMOFD_04031

3. 3OXOADPt LPAREN ex RPAREN
   3-Oxoadipate [extracellular space] ⇌ 3-Oxoadipate [periplasm]

4. Protocatechuate outher membrane transport
   3,4-Dihydroxybenzoate [extracellular space] ⇌ 3,4-Dihydroxybenzoate [periplasm]
   Genes: COMOFD_05823

5. 4-Hydroxybenzoate transport (extracellular)
   4-Hydroxybenzoate [extracellular space] ⇌ 4-Hydroxybenzoate [periplasm]
   Genes: COMOFD_00578 or COMOFD_02907 or COMOFD_04031

6. D amino valeric acid transport via diffusion  extracellular to periplasm
   5-Aminopentanoate [extracellular space] ⇌ 5-Aminopentanoate [periplasm]

7. 6 acetylthiohexanoic acid transport via diffusion  extracellular to periplasm
   6 acetylthiohexanoic acid [extracellular space] → 6 acetylthiohexanoic acid [periplasm]
   Genes: COMOFD_01048

8. Adenosine transport via diffusion (extracellular to periplasm)
   Adenosine [extracellular space] ⇌ Adenosine [periplasm]
   Genes: COMOFD_01140 or COMOFD_01141

9. L Alaninylhistidine transport via diffusion  extracellular to periplasm
   L alaninylhistidine [extracellular space] ⇌ L alaninylhistidine [periplasm]
   Genes: COMOFD_00135

10. L Alaninylleucine transport via diffusion  extracellular to periplasm
   L alaninylleucine [extracellular space] ⇌ L alaninylleucine [periplasm]
   Genes: COMOFD_00135

11. L Alaninylthreonine transport via diffusion  extracellular to periplasm
   L alaninylthreonine [extracellular space] ⇌ L alaninylthreonine [periplasm]
   Genes: COMOFD_00135

12. L Alaninyltryptophan transport via diffusion  extracellular to periplasm
   L alaninyltryptophan [extracellular space] ⇌ L alaninyltryptophan [periplasm]
   Genes: COMOFD_00135

13. Ampicilin transport  extracellular
   Ampicillin [extracellular space] ⇌ Ampicillin [periplasm]

14. Arsenate transporter (extracellular to periplasm)
   Arsenate [extracellular space] ⇌ Arsenate [periplasm]
   Genes: COMOFD_00578 or COMOFD_04031

15. Beta alanyl L alanine transport via diffusion  extracellular to periplasm
   Beta alanylL alanine [extracellular space] ⇌ Beta alanylL alanine [periplasm]
   Genes: COMOFD_00135

16. Beta alanyl beta alanine transport via diffusion  extracellular to periplasm
   Beta alanyl beta alanine [extracellular space] ⇌ Beta alanyl beta alanine [periplasm]
   Genes: COMOFD_00135

17. Beta alanyl L glycine transport via diffusion  extracellular to periplasm
   Beta alanylL glycine [extracellular space] ⇌ Beta alanylL glycine [periplasm]
   Genes: COMOFD_00135

18. L Histidinylglycine transport via diffusion  extracellular to periplasm
   Beta alanylL leucine [extracellular space] ⇌ Beta alanylL leucine [periplasm]
   Genes: COMOFD_00135

19. Beta Alaninamide transport via diffusion  extracellular to periplasm
   Beta Alaninamide [extracellular space] ⇌ Beta Alaninamide [periplasm]
   Genes: COMOFD_00135

20. L Carnosine transport via diffusion  extracellular to periplasm
   L-Carnosine [extracellular space] ⇌ L-Carnosine [periplasm]
   Genes: COMOFD_00135

21. Cellulose export system
   Cellulose (n=4 repeating units) [periplasm] → Cellulose (n=4 repeating units) [extracellular space]

22. CHOLS LPAREN ex RPAREN
   Choline sulfate [extracellular space] ⇌ Choline sulfate [periplasm]

23. Chloramphenicol transport via TolC system
   Chloramphenicol [periplasm] + H+ [periplasm] → Chloramphenicol [extracellular space] + H+ [cytosol]
   Genes: (COMOFD_00180 and COMOFD_00181 and COMOFD_00182) or (COMOFD_00628 and COMOFD_00629 and COMOFD_00630) or (COMOFD_02737 and COMOFD_02738 and COMOFD_06183)

24. Co transport via diffusion (extracellular to periplasm)
   Carbon monoxide [extracellular space] ⇌ Carbon monoxide [periplasm]
   Genes: none (spontaneous)

25. Cupper transport via ton system  extracellular
   Copper [extracellular space] + H+ [periplasm] → Copper [periplasm] + H+ [cytosol]
   Genes: COMOFD_05507 and COMOFD_05508 and COMOFD_05509 and COMOFD_06294

26. Fatty acid (dodecanoate) transport via facilitated irreversible diffusion (extracellular to periplasm)
   Dodecanoate (n-C12:0) [extracellular space] → Dodecanoate (n-C12:0) [periplasm]
   Genes: COMOFD_01048

27. D lysine transport via diffusion  extracellular to periplasm
   D-Lysine [extracellular space] ⇌ D-Lysine [periplasm]
   Genes: COMOFD_05908

28. Dimethylglycine transport via diffusion  extracellular to periplasm
   N,N-Dimethylglycine [extracellular space] ⇌ N,N-Dimethylglycine [periplasm]

29. Dimethyl sulfone transport via diffusion  extracellular to periplasm
   Dimethyl sulfone [extracellular space] ⇌ Dimethyl sulfone [periplasm]
   Genes: COMOFD_05273

30. D ornithine transport via diffusion  extracellular to periplasm
   D-Ornithine [extracellular space] ⇌ D-Ornithine [periplasm]

31. Doxorubicin transport via TolC system
   Doxorubicin [periplasm] + H+ [periplasm] → Doxorubicin [extracellular space] + H+ [cytosol]
   Genes: COMOFD_02737 and COMOFD_02738 and COMOFD_06183

32. D valine transport via diffusion  extracellular to periplasm
   D Valine [extracellular space] ⇌ D Valine [periplasm]

33. Ferric-dicitrate transport via ton system (extracellular)
   Fe(III)dicitrate [extracellular space] + H+ [periplasm] → Fe(III)dicitrate [periplasm] + H+ [cytosol]
   Genes: (COMOFD_04315 and COMOFD_04316) or (COMOFD_05507 and COMOFD_05508 and COMOFD_05509) or (COMOFD_03613 and COMOFD_05507 and COMOFD_05508 and COMOFD_05509)

34. Fe-enterobactin transport via ton system (extracellular)
   Fe-enterobactin [extracellular space] + H+ [periplasm] → Fe-enterobactin [periplasm] + H+ [cytosol]
   Genes: (COMOFD_04315 and COMOFD_04316) or (COMOFD_05507 and COMOFD_05508 and COMOFD_05509)

35. Fusidic acid transport via TolC system
   Fusidic acid [periplasm] + H+ [periplasm] → Fusidic acid [extracellular space] + H+ [cytosol]
   Genes: COMOFD_02737 and COMOFD_02738 and COMOFD_06183

36. Glutarate transport via diffusion  extracellular to periplasm
   Glutarate [extracellular space] ⇌ Glutarate [periplasm]

37. L Glycinylglutamine transport via diffusion  extracellular to periplasm
   L glycinylglutamine [extracellular space] ⇌ L glycinylglutamine [periplasm]
   Genes: COMOFD_00135

38. L Histidinylglycine transport via diffusion  extracellular to periplasm
   L glycinylglutamate [extracellular space] ⇌ L glycinylglutamate [periplasm]
   Genes: COMOFD_00135

39. L Glycinylglycine transport via diffusion  extracellular to periplasm
   Glycylglycine [extracellular space] ⇌ Glycylglycine [periplasm]
   Genes: COMOFD_00135

40. L Glycinylmethionine transport via diffusion  extracellular to periplasm
   L Glycinylmethionine [extracellular space] ⇌ L Glycinylmethionine [periplasm]
   Genes: COMOFD_00135

41. L GlyPhe transport via diffusion  extracellular to periplasm
   Glycylphenylalanine [extracellular space] ⇌ Glycylphenylalanine [periplasm]
   Genes: COMOFD_00135

42. L Glycinylserine transport via diffusion  extracellular to periplasm
   L glycinylserine [extracellular space] ⇌ L glycinylserine [periplasm]
   Genes: COMOFD_00135

43. Guanine transport via diffusion (extracellular to periplasm)
   Guanine [extracellular space] ⇌ Guanine [periplasm]
   Genes: COMOFD_00578 or COMOFD_01140 or COMOFD_01141 or COMOFD_04031

44. S 3 Hydroxyacetylthio acid transport diffusion C40  extracellularperiplasm
   3 Hydroxy 4 acetylthiobutanoic acid [periplasm] ⇌ 3 Hydroxy 4 acetylthiobutanoic acid [extracellular space]

45. Hexadecanoate transport via facilitated irreversible diffusion (extracellular to periplasm)
   Hexadecanoate (n-C16:0) [extracellular space] → Hexadecanoate (n-C16:0) [periplasm]
   Genes: COMOFD_01048

46. Hexadecenoate transport via facilitated irreversible diffusion (extracellular to periplasm)
   Hexadecenoate (n-C16:1) [extracellular space] → Hexadecenoate (n-C16:1) [periplasm]
   Genes: COMOFD_01048

47. L Histidinylglycine transport via diffusion  extracellular to periplasm
   L histidinylglycine [extracellular space] ⇌ L histidinylglycine [periplasm]
   Genes: COMOFD_00135

48. L Histidinylhistidine transport via diffusion  extracellular to periplasm
   L histidinylhistidine [extracellular space] ⇌ L histidinylhistidine [periplasm]
   Genes: COMOFD_00135

49. Heptanoate transport via diffusion  extracellular to periplasm
   Heptanoate [extracellular space] → Heptanoate [periplasm]
   Genes: COMOFD_01048

50. Indole 3 acetate transport  exterior
   Indole 3 acetate [periplasm] ⇌ Indole 3 acetate [extracellular space]

51. Inosine transport via diffusion (extracellular to periplasm)
   Inosine [extracellular space] ⇌ Inosine [periplasm]
   Genes: COMOFD_01140 or COMOFD_01141

52. Leucylleucine transport via diffusion  extracellular to periplasm
   Leucylleucine [extracellular space] ⇌ Leucylleucine [periplasm]
   Genes: COMOFD_00135

53. Linoleic acid  n C182  transport periplasm
   Linoleic acid (all cis C18:2) n-6 [extracellular space] → Linoleic acid (all cis C18:2) n-6 [periplasm]
   Genes: COMOFD_01048

54. Maltohexaose transport via diffusion (extracellular to periplasm) irreversible
   Maltohexaose [extracellular space] → Maltohexaose [periplasm]

55. M xylene  outer membrane porin transport
   M-Xylene [extracellular space] ⇌ M-Xylene [periplasm]

56. Nonanoate transport via diffusion  extracellular to periplasm
   Nonanoate [extracellular space] → Nonanoate [periplasm]
   Genes: COMOFD_01048

57. Octadecanoate transport via facilitated irreversible diffusion (extracellular to periplasm)
   Octadecanoate (n-C18:0) [extracellular space] → Octadecanoate (n-C18:0) [periplasm]
   Genes: COMOFD_01048

58. Octadecenoate (n-C18:1) transport via facilitated irreversible diffusion (extracellular to periplasm)
   Octadecenoate (n-C18:1) [extracellular space] → Octadecenoate (n-C18:1) [periplasm]
   Genes: COMOFD_01048

59. Oxalate:Formate antiporter (extracellular to periplasm)
   Oxalate [extracellular space] ⇌ Oxalate [periplasm]
   Genes: COMOFD_00578 or COMOFD_04031

60. Pentasulfonate transport via diffusion  extracellular to periplasm
   Pentanesulfonate [extracellular space] ⇌ Pentanesulfonate [periplasm]
   Genes: COMOFD_05273

61. 1  Phenyldecanoic acid transport via diffusion  extracellular to periplasm
   10 Phenyldecanoic acid [extracellular space] → 10 Phenyldecanoic acid [periplasm]
   Genes: COMOFD_01048

62. 7 Phenylheptanoic acid transport via diffusion  extracellular to periplasm
   7 Phenylheptanoic acid [extracellular space] → 7 Phenylheptanoic acid [periplasm]
   Genes: COMOFD_01048

63. 6 Phenylhexanoic transport via diffusion  extracellular to periplasm
   6 Phenylhexanoic acid [extracellular space] → 6 Phenylhexanoic acid [periplasm]
   Genes: COMOFD_01048

64. Heme ton dependend transport system  extracellular to periplasm
   H+ [periplasm] + Protoheme [extracellular space] → H+ [cytosol] + Protoheme [periplasm]
   Genes: COMOFD_04288 and COMOFD_05507 and COMOFD_05508 and COMOFD_05509

65. 9 Phenylnonanoic acid transport via diffusion  extracellular to periplasm
   9 Phenylnonanoic acid [extracellular space] → 9 Phenylnonanoic acid [periplasm]
   Genes: COMOFD_01048

66. 8 Phenyloctanoic acid transport via diffusion  extracellular to periplasm
   8 Phenyloctanoic acid [extracellular space] → 8 Phenyloctanoic acid [periplasm]
   Genes: COMOFD_01048

67. 5 Phenylvaleric acid transport via diffusion  extracellular to periplasm
   5 phenylvaleric acid [extracellular space] → 5 phenylvaleric acid [periplasm]
   Genes: COMOFD_01048

68. Diphosphate transporter  periplasm
   Diphosphate [extracellular space] ⇌ Diphosphate [periplasm]

69. Propanol transport via diffusion (extracellular to periplasm)
   1-Propanol [extracellular space] ⇌ 1-Propanol [periplasm]
   Genes: COMOFD_00578 or COMOFD_04031

70. Pentanoate transport via diffusion (extracellular to periplasm)
   Pentanoate [extracellular space] ⇌ Pentanoate [periplasm]
   Genes: COMOFD_00578 or COMOFD_04031

71. 6E  Octadec 6 enoic acid transport via facilitated irreversible diffusion  extracellular to periplasm
   Petroselaidic acid [extracellular space] → Petroselaidic acid [periplasm]
   Genes: COMOFD_01048

72. P xylene  outer membrane porin transport
   P-methyltoluene [extracellular space] ⇌ P-methyltoluene [periplasm]

73. R 3 Hydroxy acid transport diffusion C40  extracellular to periplasm
   (R)-3-Hydroxybutanoate [periplasm] ⇌ (R)-3-Hydroxybutanoate [extracellular space]

74. R 3 Hydroxy acid transport diffusion C70  extracellular to periplasm
   3 hydroxyheptanoic acid [periplasm] ⇌ 3 hydroxyheptanoic acid [extracellular space]

75. R 3 Hydroxyphenyl acid transport diffusion C70  extracellularperiplasm
   3 Hydroxy 7 phenylheptanoic acid [periplasm] ⇌ 3 Hydroxy 7 phenylheptanoic acid [extracellular space]

76. Salmochelin S4 Fe III transport via ton system extracellular
   H+ [periplasm] + Salmochelin-S4-Fe-III [extracellular space] → H+ [cytosol] + Salmochelin-S4-Fe-III [periplasm]
   Genes: (COMOFD_04315 and COMOFD_04316) or (COMOFD_04128 and COMOFD_04315 and COMOFD_04316)

77. Siroheme ton dependend transport system  extracellular to periplasm
   H+ [periplasm] + Siroheme [extracellular space] → H+ [cytosol] + Siroheme [periplasm]
   Genes: COMOFD_04288 and COMOFD_05507 and COMOFD_05508 and COMOFD_05509

78. Trinitrotoluene transport via diffusion  extracellular to periplasm  irreversible
   2 4 6 Trinitrotoluene [extracellular space] → 2 4 6 Trinitrotoluene [periplasm]

79. Toluene  outer membrane porin transport
   Toluene [extracellular space] ⇌ Toluene [periplasm]
   Genes: COMOFD_00578 or COMOFD_04031

80. Tetradecanoate transport via facilitated irreversible diffusion (extracellular to periplasm)
   Tetradecanoate (n-C14:0) [extracellular space] → Tetradecanoate (n-C14:0) [periplasm]
   Genes: COMOFD_01048

81. Tetradecenoate transport via facilitated irreversible diffusion (extracellular to periplasm)
   Tetradecenoate (n-C14:1) [extracellular space] → Tetradecenoate (n-C14:1) [periplasm]
   Genes: COMOFD_01048

82. Tetracycline transport via TolC system
   H+ [periplasm] + Tetracycline [periplasm] → H+ [cytosol] + Tetracycline [extracellular space]
   Genes: (COMOFD_00180 and COMOFD_00181 and COMOFD_00182) or (COMOFD_00628 and COMOFD_00629 and COMOFD_00630) or (COMOFD_02737 and COMOFD_02738 and COMOFD_06183)

83. Uridine transport via diffusion (extracellular to periplasm)
   Uridine [extracellular space] ⇌ Uridine [periplasm]
   Genes: COMOFD_01140 or COMOFD_01141

84. Vacenic acid  transport via  extracellular to periplasm
   Vaccenic acid [extracellular space] → Vaccenic acid [periplasm]
   Genes: COMOFD_01048

85. Vanillate transport via diffusion  extracellular to periplasm
   Vanillate [extracellular space] ⇌ Vanillate [periplasm]
   Genes: COMOFD_02907

86. Novobiocin transport via diffusion (extracellular to periplasm)
   Novobiocin [extracellular space] ⇌ Novobiocin [periplasm]
   Genes: none (spontaneous)

87. Novobiocin transport via TolC system
   H+ [periplasm] + Novobiocin [periplasm] → H+ [cytosol] + Novobiocin [extracellular space]
   Genes: COMOFD_02737 and COMOFD_02738 and COMOFD_06183

Genes: COMOFD_00578, COMOFD_04031, COMOFD_05823, COMOFD_02907, COMOFD_01048, COMOFD_01140, COMOFD_01141, COMOFD_00135, COMOFD_00180, COMOFD_00181, COMOFD_00182, COMOFD_00628, COMOFD_00629, COMOFD_00630, COMOFD_02737, COMOFD_02738, COMOFD_06183, COMOFD_05507, COMOFD_05508, COMOFD_05509, COMOFD_06294, COMOFD_05908, COMOFD_05273, COMOFD_04315, COMOFD_04316, COMOFD_03613, COMOFD_04288, COMOFD_04128

Subsystem: Transport, Outer Membrane